AGORA2 Bacillus cereus m1550: Tyrosine metabolism
Organism: Bacillus cereus m1550
11 reactions and 35 genes.

1. 3, 4-Dihydroxyphenylethyleneglycol:NAD+ Oxidoreductase, EC 1.1.1.1
   3,4-Dihydroxymandelaldehyde + proton + Nicotinamide adenine dinucleotide - reduced <=> 3,4-Dihydroxyphenylethyleneglycol + Nicotinamide adenine dinucleotide  (cytosol)
   Genes: WP_000438851.1 or BCERE0011_RS26865 or WP_000901743.1 or BCERE0011_RS20770 or WP_001158672.1 or WP_000645269.1 or BCERE0011_RS10500 or WP_000644506.1

2. 3-Hydroxyphenylacetate,NADH:oxygen oxidoreductase (3-hydroxylating), EC 1.14.13.3
   3-Hydroxyphenylacetate + proton + Nicotinamide adenine dinucleotide - reduced + O2 => (3,4-dihydroxyphenyl)acetate + Water + Nicotinamide adenine dinucleotide  (cytosol)
   Genes: BCERE0011_RS12015

3. 3-Maleylpyruvate cis-trans-isomerase
   Maleylpyruvate <=> 3-Fumarylpyruvate  (cytosol)
   Genes: WP_000727348.1 or WP_001214210.1 or WP_001987511.1

4. prephenate dehydrogenase, EC 1.3.1.12
   Nicotinamide adenine dinucleotide + Prephenate => 3-(4-hydroxyphenyl)pyruvate + Carbon dioxide + Nicotinamide adenine dinucleotide - reduced  (cytosol)
   Genes: 526969.3.2696_15.peg

5. 4-Hydroxyphenylpyruvate:Oxygen Oxidoreductase, EC 1.13.11.27
   3-(4-hydroxyphenyl)pyruvate + O2 => Carbon dioxide + homogentisate  (cytosol)
   Genes: (WP_000810922.1 or BCERE0011_RS01130) or (WP_000810922.1 or BCERE0011_RS01130)

6. Homogentisate:Oxygen 1, 2-Oxidoreductase (Decyclizing), EC 1.13.11.5
   homogentisate + O2 => 4-maleylacetoacetate + proton  (cytosol)
   Genes: BCERE0011_RS01140 or WP_013141710.1

7. 4-Hydroxyphenylpyruvate:oxygen oxidoreductase (decarboxylating)
   2 3-(4-hydroxyphenyl)pyruvate + O2 => 2 4-hydroxyphenylacetate + 2 Carbon dioxide  (cytosol)
   Genes: WP_000467250.1

8. 4-hydroxyphenylacetate,nadh[c]:oxygen oxidoreductase (3-hydroxylating), EC 1.14.13.3
   4-hydroxyphenylacetate + proton + Nicotinamide adenine dinucleotide - reduced + O2 => (3,4-dihydroxyphenyl)acetate + Water + Nicotinamide adenine dinucleotide  (cytosol)
   Genes: BCERE0011_RS12015

9. Tyrosine Transaminase, EC 2.6.1.1, 2.6.1.5, 2.6.1.57, 2.6.1.9
   2-Oxoglutarate + L-tyrosine <=> 3-(4-hydroxyphenyl)pyruvate + L-glutamate  (cytosol)
   Genes: 526969.3.1206_17_20.peg or 526969.3.1206_17_20.peg or 526969.3.1262_16_21.peg or 526969.3.1262_16_21.peg or 526969.3.1669_21.peg or 526969.3.2222_21.peg or 526969.3.2307_21.peg or 526969.3.2325_21.peg or 526969.3.2391_21.peg or 526969.3.2697_17_20.peg or 526969.3.2697_17_20.peg or 526969.3.3519_21.peg or 526969.3.4670_21.peg

10. PrephenateNADP+ oxidoreductase(decarboxylating), EC 1.3.1.13
   Nicotinamide adenine dinucleotide phosphate + Prephenate => 3-(4-hydroxyphenyl)pyruvate + Carbon dioxide + Nicotinamide adenine dinucleotide phosphate - reduced  (cytosol)
   Genes: WP_001228124.1 or BCERE0011_RS13890

11. ATP:[protein]-L-tyrosine O-phosphotransferase (receptor-type)
   ATP + proton + Protein tyrosine <=> Protein Tyrosine Phosphate + ADP  (cytosol)
   Genes: WP_000270701.1 or WP_000644062.1 or WP_000488129.1 or WP_000886979.1 or WP_033687700.1